MGYG000313469.gff (ParkinsonLab/ChickenGIT_modeling): (S)-lactate fermentation to propanoate, acetate and hydrogen
Organism: an organism or community that the file does not name
7 reactions and 5 genes.

1. ATP:acetate phosphotransferase (rxn00225_c0), EC 2.7.2.1
   ATP + Acetate <-> ADP + Acetylphosphate  (cytosol)
   Genes: MGYG000313469_91_4416_3232

2. acetyl-CoA:phosphate acetyltransferase (rxn00173_c0), EC 2.3.1.8
   Phosphate + Acetyl-CoA <-> CoA + Acetylphosphate  (cytosol)
   Genes: MGYG000313469_91_5424_4438

3. (S)-Lactate:NAD+ oxidoreductase (rxn00499_c0), EC 1.1.1.27
   NAD + L-Lactate <-> H+ + Pyruvate + NADH  (cytosol)
   Genes: MGYG000313469_5_31891_32820

4. Acetyl-CoA:formate C-acetyltransferase (rxn00157_c0), EC 2.3.1.54
   Pyruvate + CoA -> Formate + Acetyl-CoA  (cytosol)
   Genes: MGYG000313469_115_4295_2010

5. (S)-malate hydro-lyase (fumarate-forming) (rxn00799_c0), EC 4.2.1.2
   L-Malate <-> H2O + Fumarate  (cytosol)
   Genes: MGYG000313469_5_32858_34228

6. 3-Mercaptolactate:NAD+ oxidoreductase (rxn02228_c0), EC 1.1.1.27
   NAD + 3-Mercaptolactate <-> H+ + NADH + Mercaptopyruvate  (cytosol)
   Genes: MGYG000313469_5_31891_32820

7. propanoyl-CoA:formate C-propanoyltransferase (rxn04794_c0), EC 2.3.1.54
   CoA + 2-Oxobutyrate -> Formate + Propionyl-CoA  (cytosol)
   Genes: MGYG000313469_115_4295_2010

Genes: MGYG000313469_115_4295_2010, MGYG000313469_91_5424_4438, MGYG000313469_91_4416_3232, MGYG000313469_5_31891_32820, MGYG000313469_5_32858_34228